# RNA degradation - Staphylococcus aureus subsp. aureus 71193 (MSSA)
KEGG pathway sud03018
Organism: Staphylococcus aureus subsp. aureus 71193 (MSSA) (Prokaryotes > Bacteria > Bacilli > Staphylococcus)
Projected from a reference pathway through KEGG orthologs, so not all of it need apply to this organism.
Class: Genetic Information Processing > Folding, sorting and degradation

## Genes
ST398NM01_0855: Enolase [K01689; EC 4.2.1.11]
ST398NM01_1276: Polyribonucleotide nucleotidyltransferase [K00962; EC 2.7.7.8]
ST398NM01_0859: Exoribonuclease II [K12573; EC 3.1.13.1]
ST398NM01_2122: ATP-dependent RNA helicase [K05592; EC 5.6.2.7]
ST398NM01_0798: RecQ [K03654; EC 5.6.2.4]
ST398NM01_1481: RecQ [K03654; EC 5.6.2.4]
ST398NM01_2163: Transcription termination factor rho [K03628]
ST398NM01_1288: Hydrolase (HAD superfamily) [K18682; EC 3.1.-.-]
ST398NM01_1086: Zn-dependent hydrolase [K12574; EC 3.1.-.-]
ST398NM01_1277: Zn-dependent hydrolase [K12574; EC 3.1.-.-]
ST398NM01_1752: 6-phosphofructokinase [K00850; EC 2.7.1.11]
ST398NM01_1646: DnaK [K04043]
ST398NM01_2066: 60 kDa chaperonin GroEL [K04077; EC 5.6.1.7]
ST398NM01_1306: RNA-binding protein, Hfq family [K03666]
